SRR9205993.asm1 (Gibbons-Lab/2021_microbiome_course_data): Sulfur metabolism
Organism: an organism or community that the file does not name
4 reactions and 2 genes.
The model file names no subsystems; reactions are grouped by the subsystem or pathway that their identifiers have in BiGG, VMH, KEGG or MetaCyc, so a group may be only a fragment of its pathway.

reaction | equation | compartment | EC | gene rule | PMID
Adenosine 5'-phosphosulfate reductase; | Adenosine 5'-phosphosulfate + Reduced thioredoxin => AMP + 2 H+ + Sulfite + Oxidized thioredoxin | cytosol | 1.8.4.10 | k141_25_76 or k141_7_120 | -
FMNH2 dependent monooxygenase | Reduced FMN + O2 + Taurine => Aminoacetaldehyde + FMN C17H19N4O9P + H2O + H+ + Sulfite | cytosol | - | - | -
Aminoacetaldehyde oxidation | Aminoacetaldehyde + H2O + NAD+ <=> Glycine + 2 H+ + NADH | cytosol | - | - | -
Metanesulfonate reductase  NADPH2 | Methanethiol + 3 H2O + 3 NADP+ <=> 4 H+ + Methanesulfonate + 3 NADPH | cytosol | 1.8.2.2 | - | -

Genes: k141_25_76, k141_7_120